TCA cycle VII (acetate-producers) in [Clostridium] innocuum
Subsystem of I46 (AGStecher/OMM12-Resource), a genome-scale metabolic model of [Clostridium] innocuum. It holds 8 reactions and 3 genes.

- L-Malate ⇌ H2O + Fumarate in the cytosol. (S)-malate hydro-lyase (fumarate-forming) (EC 4.2.1.2), encoded by QQR26629_1 or QQR27207_1. KEGG R01082; MetaNetX MNXR99705.
- Citrate ⇌ Isocitrate in the cytosol. citrate hydroxymutase (EC 4.2.1.3, 4.2.1.4), encoded by QQR25663_1. KEGG R01324; MetaNetX MNXR95384.
- Isocitrate ⇌ H2O + cis-Aconitate in the cytosol. isocitrate hydro-lyase (cis-aconitate-forming) (EC 4.2.1.3, 4.2.1.4), encoded by QQR25663_1. KEGG R01900; MetaNetX MNXR95387.
- Citrate ⇌ H2O + cis-Aconitate in the cytosol. citrate hydro-lyase (cis-aconitate-forming) (EC 4.2.1.3, 4.2.1.4), encoded by QQR25663_1. KEGG R01325; MetaNetX MNXR95386.
- D-threo-Isocitric acid ⇌ H2O + cis-Aconitate in the cytosol. isocitrate hydro-lyase (cis-aconitate-forming) (EC 4.2.1.3, 4.2.1.4), encoded by QQR25663_1.
- D-erythro-Isocitric acid ⇌ H2O + cis-Aconitate in the cytosol. isocitrate hydro-lyase (cis-aconitate-forming) (EC 4.2.1.3, 4.2.1.4), encoded by QQR25663_1.
- Citrate ⇌ D-threo-Isocitric acid in the cytosol. citrate hydroxymutase (EC 4.2.1.3, 4.2.1.4), encoded by QQR25663_1.
- Citrate ⇌ D-erythro-Isocitric acid in the cytosol. citrate hydroxymutase (EC 4.2.1.3, 4.2.1.4), encoded by QQR25663_1.